Lipids in Vibrio natriegens
Subsystem of Vibrio-natriegens-CCUG16371-M9 (27410/27410-2020-group-project-group-7_vibrio-natriegens), a genome-scale metabolic model of Vibrio natriegens. It holds 6 reactions and 4 genes.
The model file names no subsystems; reactions are grouped by the subsystem or pathway that their identifiers have in BiGG, VMH, KEGG or MetaCyc, so a group may be only a fragment of its pathway.

1. Acetyl CoA C acyltransferase  decanoyl CoA, EC 2.3.1.16
   Acetyl-CoA + Decanoyl CoA ⇌ 3-Oxododecanoyl-CoA + CoA  (cytosol)

2. Acetyl CoA C acyltransferase  dodecanoyl CoA
   Acetyl-CoA + Dodecanoyl CoA n C120CoA ⇌ 3-Oxotetradecanoyl-CoA + CoA  (cytosol)

3. Acyl CoA dehydrogenase  2 methylbutnoyl CoA, EC 1.3.99.2
   O2 + 2 2-Methylbutanoyl-CoA → 2 H2O + 2 Trans-2-Methylbut-2-enoyl-CoA  (cytosol)
   Genes: WP_014233975.1

4. Acyl CoA dehydrogenase  decanoyl CoA, EC 1.1.1, 1.3.99.3
   NAD+ + Decanoyl CoA ⇌ Trans-Dec-2-enoyl-CoA + H+ + NADH  (cytosol)
   Genes: WP_065303705.1

5. Acyl CoA dehydrogenase  dodecanoyl CoA
   NAD+ + Dodecanoyl CoA n C120CoA ⇌ H+ + NADH + Trans Dodec 2 enoyl CoA  (cytosol)
   Genes: WP_065303705.1

6. B-ketoacyl synthetase (n-C14:0), EC 2.3.1.41
   Acetyl-CoA + 17 H+ + 6 Malonyl-CoA + 12 NADPH → 6 CO2 + 7 CoA + 5 H2O + 12 NADP+ + Tetradecanoate (n-C14:0)  (cytosol)
   Genes: WP_065302442.1 or (WP_014234187.1 and WP_065302442.1)

Genes: WP_014233975.1, WP_065303705.1, WP_065302442.1, WP_014234187.1